CoA synthesis in Escherichia coli 55989
Subsystem of AGORA2 Escherichia coli 55989, a genome-scale metabolic model of Escherichia coli 55989, version 2.01. It holds 13 reactions and 11 genes.

1. ATP:Pantothenate 4-Phosphotransferase (r0578), EC 2.7.1.33
   ATP + pantetheine ⇌ ADP + H+ + Pantetheine 4-phosphate  (cytosol)
   Genes: 585055.8.4491_7.peg

2. Phosphopantetheine Adenylyltransferase (Ec 2.7.7.3) (PTPAT)
   ATP + H+ + Pantetheine 4-phosphate → Dephospho-CoA + Diphosphate  (cytosol)
   Genes: 585055.8.4134_15.peg

3. Dephospho Coenzyme A Kinase (DPCOAK), EC 2.7.1.24
   ATP + Dephospho-CoA → ADP + CoA + H+  (cytosol)
   Genes: 585055.8.105_12.peg

4. 2 dehydropantoate formaldehyde lyase 3 methyl 2 oxobutanoate forming (2DHPL)
   2-Dehydropantoate ⇌ 3-methyl-2-oxobutanoate + formaldehyde  (cytosol)
   Genes: EC55989_RS22935

5. 3-methyl-2-oxobutanoate hydroxymethyltransferase (MOHMT), EC 2.1.2.11
   3-methyl-2-oxobutanoate + H2O + 5,10-Methylenetetrahydrofolate → 2-Dehydropantoate + 5,6,7,8-Tetrahydrofolate  (cytosol)
   Genes: 585055.8.135.peg

6. 2-dehydropantoate 2-reductase (DPR), EC 1.1.1.169
   2-Dehydropantoate + H+ + NADPH → NADP+ + (R)-Pantoate  (cytosol)
   Genes: 585055.8.444.peg

7. pantothenate synthase (PANTS), EC 6.3.2.1
   beta-alanine + ATP + (R)-Pantoate → AMP + H+ + (R)-Pantothenate + Diphosphate  (cytosol)
   Genes: 585055.8.134.peg

8. Pantothenate Kinase (PNTK), EC 2.7.1.33
   ATP + (R)-Pantothenate → D-4-Phosphopantothenate + ADP + H+  (cytosol)
   Genes: 585055.8.4491_7.peg

9. Phosphopantothenate-Cysteine Ligase (PPNCL3), EC 6.3.2.-, 6.3.2.5
   D-4-Phosphopantothenate + ATP + L-cysteine → N-((R)-4-Phosphopantothenoyl)-L-cysteine + AMP + H+ + Diphosphate  (cytosol)
   Genes: EC55989_RS20950

10. Phosphopantothenoylcysteine Decarboxylase (PPCDC), EC 4.1.1.36
   N-((R)-4-Phosphopantothenoyl)-L-cysteine + H+ → CO2 + Pantetheine 4-phosphate  (cytosol)
   Genes: 585055.8.4139.peg

11. (R)-4-Phosphopantothenate:L-Cysteine Ligase Ec:6.3.2.5 (r0671)
   D-4-Phosphopantothenate + CTP + L-cysteine → N-((R)-4-Phosphopantothenoyl)-L-cysteine + CMP + H+ + Diphosphate  (cytosol)
   Genes: 585055.8.4139.peg

12. acyl-carrier protein synthase (ACPS1), EC 2.7.8.7
   apoprotein + CoA → acyl carrier protein + H+ + adenosine 3,5-bismonophosphate(4-)  (cytosol)
   Genes: EC55989_RS14675

13. [acyl-carrier-protein] phosphodiesterase (ACPpds), EC 3.1.4.14
   acyl carrier protein + H2O → apoprotein + H+ + Pantetheine 4-phosphate  (cytosol)
   Genes: EC55989_RS02100